One subsystem of S1SBMLmodel (Benjamin-Reyes-S/MitoCore-curation-workflow), a genome-scale metabolic model of Homo sapiens: 4 reactions and 4 genes.

- H2O + H + AMP => Ammonia + IMP in the cytosol. AMPD1 AMP + H2O --> IMP + Ammonia (EC 3.5.4.6), encoded by AMPD1.
- L-Aspartate [cytosol] + GTP [cytosol] + IMP [cytosol] + 0.0134103 prot_pool pseudometabolite for unmeasured proteins [autoPACMEN] => 2 H [cytosol] + Orthophosphate [cytosol] + GDP [cytosol] + N6-(1,2-Dicarboxyethyl)-AMP [cytosol] + arm reaction metabolite for splitting of ADSS [sMOMENT]. ADSS GTP + IMP + L-Aspartate --> GDP + Orthophosphate + N6-(1,2-Dicarboxyethyl)-AMP (EC 6.3.4.4), encoded by ADSS1.
- N6-(1,2-Dicarboxyethyl)-AMP [cytosol] + 0.000161499 Pseudo-metabolite of protein ENSG00000239900 [sMOMENT] + 0.0088645 prot_pool pseudometabolite for unmeasured proteins [autoPACMEN] => AMP [cytosol] + Fumarate [cytosol]. ADSL1 N6-(1,2-Dicarboxyethyl)-AMP --> Fumarate + AMP (EC 4.3.2.2), encoded by ADSL.
- L-Aspartate [cytosol] + GTP [cytosol] + IMP [cytosol] + 0.000267094 Pseudo-metabolite of protein ENSG00000035687 [sMOMENT] + 0.0133806 prot_pool pseudometabolite for unmeasured proteins [autoPACMEN] => 2 H [cytosol] + Orthophosphate [cytosol] + GDP [cytosol] + N6-(1,2-Dicarboxyethyl)-AMP [cytosol] + arm reaction metabolite for splitting of ADSS [sMOMENT]. ADSS GTP + IMP + L-Aspartate --> GDP + Orthophosphate + N6-(1,2-Dicarboxyethyl)-AMP (EC 6.3.4.4), encoded by ADSS2.

Genes: AMPD1, ADSL, ADSS1, ADSS2

Subsystem: Purine Nucleotide Cycle